One subsystem of GCF_902652195.1 (pascalaldo/bigg_models_data), a genome-scale metabolic model of an organism or community that the file does not name: 19 reactions and 7 genes.
The model file names no subsystems; reactions are grouped by the subsystem or pathway that their identifiers have in BiGG, VMH, KEGG or MetaCyc, so a group may be only a fragment of its pathway.

reaction | equation | compartment | EC | gene rule | PMID
DATP:uridine 5'-phosphotransferase | DATP + Uridine -> DADP + H+ + UMP | cytosol | 2.7.1.48 | CLOINNGCF_902652195_07930 | -
DCMP deaminase | DCMP + H2O + H+ -> DUMP + Ammonium | cytosol | 3.5.4.12 | CLOINNGCF_902652195_02955 or CLOINNGCF_902652195_13125 | -
DGTP:uridine 5'-phosphotransferase | DGTP + Uridine -> DGDP + H+ + UMP | cytosol | 2.7.1.48 | CLOINNGCF_902652195_07930 | -
DTTP:uridine 5'-phosphotransferase | DTTP + Uridine -> DTDP + H+ + UMP | cytosol | 2.7.1.48 | CLOINNGCF_902652195_07930 | -
Pyrimidine-nucleoside phosphorylase (cytosine) | Cytosine + Alpha-D-Ribose 1-phosphate <-> Cytidine + Phosphate | cytosol | 2.4.2.2 | CLOINNGCF_902652195_12115 | -
DATP:cytidine 5'-phosphotransferase | Cytidine + DATP -> CMP + DADP + H+ | cytosol | 2.7.1.48 | CLOINNGCF_902652195_07930 | -
DCTP:cytidine 5'-phosphotransferase | Cytidine + DCTP -> CMP + DCDP + H+ | cytosol | 2.7.1.48 | CLOINNGCF_902652195_07930 | -
DGTP:cytidine 5'-phosphotransferase | Cytidine + DGTP -> CMP + DGDP + H+ | cytosol | 2.7.1.48 | CLOINNGCF_902652195_07930 | -
DTTP:cytidine 5'-phosphotransferase | Cytidine + DTTP -> CMP + DTDP + H+ | cytosol | 2.7.1.48 | CLOINNGCF_902652195_07930 | -
DUTP:cytidine 5'-phosphotransferase | Cytidine + DUTP <-> CMP + DUDP + H+ | cytosol | 2.7.1.48 | CLOINNGCF_902652195_07930 | -
ITP:cytidine 5'-phosphotransferase | Cytidine + ITP -> CMP + H+ + IDP | cytosol | 2.7.1.48 | CLOINNGCF_902652195_00065 or CLOINNGCF_902652195_07930 | -
Pyruvate kinase(5) | H+ + IDP + Phosphoenolpyruvate -> ITP + Pyruvate | cytosol | 2.7.1.40 | CLOINNGCF_902652195_08775 | -
Uridine kinase (ITP:Uridine) | ITP + Uridine -> H+ + IDP + UMP | cytosol | 2.7.1.48 | CLOINNGCF_902652195_00065 or CLOINNGCF_902652195_07930 | -
UTP:cytidine 5'-phosphotransferase | Cytidine + UTP -> CMP + H+ + UDP | cytosol | 2.7.1.48 | CLOINNGCF_902652195_07930 | -
RNTR3_2 | CTP + Reduced FMN -> DCTP + FMN C17H19N4O9P + H2O | cytosol | - | CLOINNGCF_902652195_01715 | -
DCTP:uridine 5'-phosphotransferase | DCTP + Uridine -> DCDP + H+ + UMP | cytosol | 2.7.1.48 | CLOINNGCF_902652195_07930 | -
RNTR4_2 | Reduced FMN + UTP -> DUTP + FMN C17H19N4O9P + H2O | cytosol | - | CLOINNGCF_902652195_01715 | -
DUTP:uridine 5'-phosphotransferase | DUTP + Uridine -> DUDP + H+ + UMP | cytosol | 2.7.1.48 | CLOINNGCF_902652195_07930 | -
UTP:uridine 5'-phosphotransferase | Uridine + UTP -> H+ + UDP + UMP | cytosol | 2.7.1.48 | CLOINNGCF_902652195_07930 | -

Subsystem: Pyrimidine metabolism